Reactions with no subsystem in an organism or community that the file does not name (part 5 of 8)
Subsystem of Model Exported from COBRA Toolbox (pwendering/COMMIT), a genome-scale metabolic model of an organism or community that the file does not name. It holds 1791 reactions and 842 genes.

875. MNXR139278_c
   H2O + ATP + L-Glutamine + N2-Formyl-N1-(5-phospho-D-ribosyl)glycinamide -> H+ + 2-(formamido)-N1-(5-phospho-beta-D-ribosyl)acetamidine + ADP + 2 L-Glutamate + Phosphate  (cytosol)
   Genes: Soil810|Soil810.peg.3964 or Soil810|Soil810.peg.3963

876. MNXR139261_c
   ATP + 2-(formamido)-N1-(5-phospho-beta-D-ribosyl)acetamidine -> H+ + AIR + ADP + Phosphate  (cytosol)
   Genes: Soil810|Soil810.peg.3953

877. MNXR104301_c
   N-Succinyl-2-L-amino-6-oxoheptanedioate + L-Glutamate -> N-Succinyl-LL-2,6-diaminoheptanedioate + 2-Oxoglutarate  (cytosol)
   Genes: Soil810|Soil810.peg.1236

878. MNXR104300_c
   N-Succinyl-LL-2,6-diaminoheptanedioate + H2O -> Succinate + LL-2,6-Diaminoheptanedioate  (cytosol)
   Genes: Soil810|Soil810.peg.1241 or Soil810|Soil810.peg.2356 or Soil810|Soil810.peg.3115

879. MNXR113964_c
   (R)-citramalate + Succinyl-CoA <-> (3R)-Citramalyl-CoA + Succinate  (cytosol)
   Genes: Soil810|Soil810.peg.3053

880. MNXR97143_c
   LL-2,6-Diaminoheptanedioate -> Meso-2,6-Diaminoheptanedioate  (cytosol)
   Genes: Soil810|Soil810.peg.1764

881. MNXR97141_c
   H+ + Meso-2,6-Diaminoheptanedioate -> CO2 + L-Lysine  (cytosol)
   Genes: Soil810|Soil810.peg.1406

882. MNXR101258_c
   O2 + L-Lysine -> H+ + CO2 + H2O + 5-Aminopentanamide  (cytosol)
   Genes: Soil810|Soil810.peg.437

883. MNXR95868_c
   H2O + 5-Aminopentanamide -> Ammonium + 5-Aminopentanoate  (cytosol)
   Genes: Soil810|Soil810.peg.4270

884. R12215_c
   H2O + 5-aminopentanal + NAD+ <-> H+ + NADH + 5-Aminopentanoate  (cytosol)
   Genes: Soil810|Soil810.peg.1644

885. MNXR101254_c
   L-Lysine -> L beta Lysine  (cytosol)
   Genes: Soil810|Soil810.peg.2297

886. MNXR108068_c
   L beta Lysine <-> 3S 5S 3 5 Diaminocaproate  (cytosol)
   Genes: Soil810|Soil810.peg.2294 or Soil810|Soil810.peg.2295

887. MNXR108109_c
   3S 5S 3 5 Diaminocaproate + H2O + NAD+ -> H+ + NADH + Ammonium + (S)-5-amino-3-oxohexanoate  (cytosol)
   Genes: Soil810|Soil810.peg.2296

888. MNXR101256_c
   H+ + L-Lysine -> CO2 + cadaverine  (cytosol)
   Genes: Soil810|Soil810.peg.958

889. R12214_c
   2-Oxoglutarate + cadaverine <-> 5-aminopentanal + 2 L-Glutamate  (cytosol)
   Genes: Soil810|Soil810.peg.3281 or Soil810|Soil810.peg.3021 or Soil810|Soil810.peg.951

890. MNXR100107_c
   L-Glutamine + 2 β-D-fructofuranose 6-phosphate <-> D-Glucosamine 6-phosphate + 2 L-Glutamate  (cytosol)
   Genes: Soil810|Soil810.peg.4354

891. MNXR138459_c
   H2O + D-Glucosamine 6-phosphate -> Ammonium + D-Fructose 6-phosphate  (cytosol)
   Genes: Soil810|Soil810.peg.3433

892. MNXR138461_c
   Beta D glucose 6 phosphate C6H11O9P <-> D-Fructose 6-phosphate  (cytosol)
   Genes: Soil810|Soil810.peg.2436

893. MNXR138476_c
   L-Glutamine + D-Fructose 6-phosphate -> D-Glucosamine 6-phosphate + L-Glutamate  (cytosol)
   Genes: Soil810|Soil810.peg.3587 or Soil810|Soil810.peg.4354 or Soil810|Soil810.peg.687

894. MNXR102526_c
   D-Glucosamine 6-phosphate -> D-Glucosamine 1-phosphate  (cytosol)

895. MNXR120074_c
   D-Glucosamine 6-phosphate + a phosphorylated phosphoglucosamine mutase -> glucosamine 1,6-diphosphate + a phosphoglucosamine mutase  (cytosol)
   Genes: Soil810|Soil810.peg.1178

896. MNXR123389_c
   glucosamine 1,6-diphosphate + a phosphoglucosamine mutase -> D-Glucosamine 1-phosphate + a phosphorylated phosphoglucosamine mutase  (cytosol)
   Genes: Soil810|Soil810.peg.1178

897. MNXR138986_c
   2 H2O + NADP+ + (S)-1-pyrroline-5-carboxylate <-> H+ + NADPH + 2 L-Glutamate  (cytosol)
   Genes: Soil810|Soil810.peg.2626 or Soil810|Soil810.peg.1531 or Soil810|Soil810.peg.1387

898. MNXR96990_c
   2-Oxoglutarate + L-Cysteine <-> 3-mercaptopyruvate + 2 L-Glutamate  (cytosol)
   Genes: Soil810|Soil810.peg.4055 or Soil810|Soil810.peg.1617 or Soil810|Soil810.peg.3065 or Soil810|Soil810.peg.275

899. MNXR138585_c
   3-mercaptopyruvate + 2 Reduced thioredoxin -> 2 Oxidized thioredoxin + Pyruvate + hydrogen sulfide  (cytosol)
   Genes: Soil810|Soil810.peg.1818

900. MNXR96986_c
   L-Serine + hydrogen sulfide <-> H2O + L-Cysteine  (cytosol)
   Genes: Soil810|Soil810.peg.4403 or Soil810|Soil810.peg.175

901. MNXR103119_c
   D-4'-Phosphopantothenate + L-Cysteine + CTP -> H+ + Diphosphate + CMP + N-((R)-4-Phosphopantothenoyl)-L-cysteine  (cytosol)
   Genes: Soil810|Soil810.peg.2560

902. MNXR138714_c
   H+ + N-((R)-4-Phosphopantothenoyl)-L-cysteine -> CO2 + Pantetheine 4'-phosphate  (cytosol)
   Genes: Soil810|Soil810.peg.2560

903. MNXR138056_c
   H+ + ATP + Pantetheine 4'-phosphate -> Diphosphate + Dephospho-CoA  (cytosol)
   Genes: Soil810|Soil810.peg.1575

904. MNXR97762_c
   ATP + Dephospho-CoA -> H+ + CoA + ADP  (cytosol)
   Genes: Soil810|Soil810.peg.2477

905. MNXR141973_c
   ATP + Phosphopantetheine <-> Diphosphate + Dephospho-CoA  (cytosol)
   Genes: Soil810|Soil810.peg.1575

906. MNXR141985_c
   H+ + N-((R)-4-Phosphopantothenoyl)-L-cysteine -> CO2 + Phosphopantetheine  (cytosol)
   Genes: Soil810|Soil810.peg.2560 and Soil810|Soil810.peg.2560

907. MNXR103098_c
   H+ + N-((R)-4-Phosphopantothenoyl)-L-cysteine -> CO2 + 4'-phosphopantetheine  (cytosol)
   Genes: Soil810|Soil810.peg.2560

908. MNXR95892_c
   H+ + ATP + 4'-phosphopantetheine -> Diphosphate + Dephospho-CoA  (cytosol)
   Genes: Soil810|Soil810.peg.1575

909. MNXR95402_c
   CoA + H2O <-> 2 H+ + 4'-phosphopantetheine + Adenosine 3',5'-bisphosphate  (cytosol)
   Genes: Soil810|Soil810.peg.308

910. MNXR96321_c
   H2O + Adenosine 3',5'-bisphosphate -> AMP + Phosphate  (cytosol)

911. MNXR103120_c
   ATP + D-4'-Phosphopantothenate + L-Cysteine -> H+ + Diphosphate + AMP + N-((R)-4-Phosphopantothenoyl)-L-cysteine  (cytosol)
   Genes: Soil810|Soil810.peg.2560

912. MNXR96994_c
   H2O + L-Cysteine -> H+ + Ammonium + Pyruvate + Hydrogen sulfide  (cytosol)
   Genes: Soil810|Soil810.peg.4369

913. MNXR138828_c
   O-Succinyl-L-homoserine + Hydrogen sulfide -> H+ + Succinate + L-Homocysteine  (cytosol)
   Genes: Soil810|Soil810.peg.1565

914. MNXR140088_c
   L-Homocysteine + a 5-methyltetrahydrofolate -> L-Methionine + Tetrahydrofolate  (cytosol)
   Genes: Soil810|Soil810.peg.2343

915. MNXR101474_c
   H2O + L-Methionine -> 2 Ammonium + 2-Oxobutanoate + methanethiol  (cytosol)
   Genes: Soil810|Soil810.peg.4369 or Soil810|Soil810.peg.2677 or Soil810|Soil810.peg.1856

916. MNXR113966_c
   4 S-Adenosyl-L-methionine + tRNA containing 6-isopentenyladenosine + Sulfur donor <-> S-Adenosyl-L-homocysteine + 5'-Deoxyadenosine + L-Methionine + 2-Methylthio-N6-dimethylallyladenine in tRNA  (cytosol)
   Genes: Soil810|Soil810.peg.1759

917. MNXR113968_c
   2 S-Adenosyl-L-methionine + 2-Thio-N6-dimethylallyladenine in tRNA <-> S-Adenosyl-L-homocysteine + 2-Methylthio-N6-dimethylallyladenine in tRNA  (cytosol)
   Genes: Soil810|Soil810.peg.1759

918. MNXR113967_c
   2 S-Adenosyl-L-methionine + tRNA containing 6-isopentenyladenosine + Sulfur donor <-> 5'-Deoxyadenosine + L-Methionine + 2-Thio-N6-dimethylallyladenine in tRNA  (cytosol)
   Genes: Soil810|Soil810.peg.1759

919. MNXR140064_c
   Glycine + NAD+ + Tetrahydrofolate <-> NADH + CO2 + Ammonium + a 5,10-methylenetetrahydrofolate  (cytosol)
   Genes: Soil810|Soil810.peg.2259

920. MNXR139957_c
   H2O + 3-Methyl-2-oxobutanoate + a 5,10-methylenetetrahydrofolate -> 2-Dehydropantoate + Tetrahydrofolate  (cytosol)
   Genes: Soil810|Soil810.peg.1954

921. MNXR140065_c
   Tetrahydrofolate + a [glycine-cleavage complex H protein] N6-aminomethyldihydrolipoyl-L-lysine <-> Ammonium + a 5,10-methylenetetrahydrofolate + a [glycine-cleavage complex H protein] N6-dihydrolipoyl-L-lysine  (cytosol)
   Genes: Soil810|Soil810.peg.2259 or Soil810|Soil810.peg.1979

922. MNXR122405_c
   NAD+ + a [glycine-cleavage complex H protein] N6-dihydrolipoyl-L-lysine <-> H+ + NADH + a [glycine-cleavage complex H protein] N6-lipoyl-L-lysine  (cytosol)
   Genes: Soil810|Soil810.peg.1975 or Soil810|Soil810.peg.2259 or Soil810|Soil810.peg.1715

923. MNXR115908_c
   H+ + Glycine + a [glycine-cleavage complex H protein] N6-lipoyl-L-lysine <-> CO2 + a [glycine-cleavage complex H protein] N6-aminomethyldihydrolipoyl-L-lysine  (cytosol)
   Genes: Soil810|Soil810.peg.2259 or Soil810|Soil810.peg.2264

924. MNXR140084_c
   L-Serine + Tetrahydrofolate <-> H2O + Glycine + a 5,10-methylenetetrahydrofolate  (cytosol)
   Genes: Soil810|Soil810.peg.1423

925. MNXR141008_c
   DUMP + a 5,10-methylenetetrahydrofolate -> DTMP + 7,8-Dihydrofolate  (cytosol)
   Genes: Soil810|Soil810.peg.1733

926. MNXR102035_c
   H2O + DTMP -> Thymidine + Phosphate  (cytosol)
   Genes: Soil810|Soil810.peg.1551 or Soil810|Soil810.peg.2739

927. MNXR104885_c
   ATP + Thymidine -> H+ + DTMP + ADP  (cytosol)
   Genes: Soil810|Soil810.peg.2062 or Soil810|Soil810.peg.3801

928. MNXR97804_c
   DTMP + ATP -> DTDP + ADP  (cytosol)
   Genes: Soil810|Soil810.peg.442

929. MNXR142368_c
   NAD+ + TTP <-> H+ + DTDP + NADP+  (cytosol)
   Genes: Soil810|Soil810.peg.2615

930. MNXR141917_c
   DTDP + ATP <-> ADP + TTP  (cytosol)
   Genes: Soil810|Soil810.peg.1707

931. MNXR141930_c
   D-Glucose 1-phosphate + TTP <-> Diphosphate + DTDPglucose  (cytosol)
   Genes: Soil810|Soil810.peg.4246

932. MNXR101937_c
   DTDP + ATP -> DTTP + ADP  (cytosol)
   Genes: Soil810|Soil810.peg.1707

933. MNXR99846_c
   H+ + DTTP + D-Glucose 1-phosphate -> Diphosphate + DTDPglucose  (cytosol)
   Genes: Soil810|Soil810.peg.2682 or Soil810|Soil810.peg.4246

934. MNXR97809_c
   H2O + DTTP -> H+ + Diphosphate + DTMP  (cytosol)
   Genes: Soil810|Soil810.peg.784

935. MNXR140045_c
   H+ + DTTP + α-D-glucopyranose 1-phosphate -> Diphosphate + DTDPglucose  (cytosol)
   Genes: Soil810|Soil810.peg.4246

936. MNXR114983_c
   H+ + NADH + a 5,10-methylenetetrahydrofolate -> NAD+ + a 5-methyltetrahydrofolate  (cytosol)
   Genes: Soil810|Soil810.peg.2038

937. MNXR141007_c
   H2O + Glycine + 5,10-methylene-tetrahydromethanopterin <-> L-Serine + tetrahydromethanopterin  (cytosol)
   Genes: Soil810|Soil810.peg.1423

938. MNXR104946_c
   Indole + L-Serine -> H2O + L-Tryptophan  (cytosol)
   Genes: Soil810|Soil810.peg.2521 and Soil810|Soil810.peg.2522

939. MNXR104317_c
   seleno-L-homocysteine + L-Serine <-> H2O + L-selenocystathionine  (cytosol)
   Genes: Soil810|Soil810.peg.4403 or Soil810|Soil810.peg.175

940. MNXR140571_c
   H2O + 3-Methyl-2-oxobutanoate + 5,10-methylene-tetrahydromethanopterin <-> 2-Dehydropantoate + tetrahydromethanopterin  (cytosol)
   Genes: Soil810|Soil810.peg.1954

941. MNXR97779_c
   H+ + NADPH + 2-Dehydropantoate -> NADP+ + (R)-Pantoate  (cytosol)
   Genes: Soil810|Soil810.peg.1519 or Soil810|Soil810.peg.3559

942. MNXR141943_c
   NADP+ + Pantoate <-> H+ + NADPH + 2-Dehydropantoate  (cytosol)
   Genes: Soil810|Soil810.peg.1519 or Soil810|Soil810.peg.3559

943. MNXR140988_c
   L-Cysteine + L-Homocysteine -> L-Cystathionine + hydrogen sulfide  (cytosol)
   Genes: Soil810|Soil810.peg.4403

944. MNXR138161_c
   H2O + L-Cystathionine -> Ammonium + Pyruvate + L-Homocysteine  (cytosol)
   Genes: Soil810|Soil810.peg.1565 or Soil810|Soil810.peg.2677 or Soil810|Soil810.peg.2954

945. MNXR139032_c
   H2O + L-Homocysteine -> 2 Ammonium + 2-Oxobutanoate + hydrogen sulfide  (cytosol)
   Genes: Soil810|Soil810.peg.4369

946. MNXR104382_c
   O-Succinyl-L-homoserine + Hydrogen sulfide -> Homocysteine + Succinate  (cytosol)
   Genes: Soil810|Soil810.peg.2677

947. MNXR95631_c
   O Acetyl L homoserine C6H11NO4 + Hydrogen sulfide -> Homocysteine + Acetate  (cytosol)
   Genes: Soil810|Soil810.peg.2677 or Soil810|Soil810.peg.1856

948. MNXR97021_c
   O-Phospho-L-homoserine + L-Cysteine -> L-Cystathionine + Phosphate  (cytosol)
   Genes: Soil810|Soil810.peg.1565

949. MNXR115795_c
   ATP + L-Cysteine + a tRNACys -> Diphosphate + AMP + an L-cysteinyl-[tRNACys]  (cytosol)
   Genes: Soil810|Soil810.peg.892

950. MNXR120256_c
   H2O + an L-cysteinyl-[tRNACys] <-> H+ + L-Cysteine + a tRNACys  (cytosol)
   Genes: Soil810|Soil810.peg.936

951. MNXR96994_c
   H2O + L-Cysteine -> 2 Ammonium + Pyruvate + hydrogen sulfide  (cytosol)
   Genes: Soil810|Soil810.peg.4369 or Soil810|Soil810.peg.2954

952. MNXR107552_c_r
   L-Cysteine + O-Succinyl-L-homoserine -> Succinate + D-cystathionine  (cytosol)
   Genes: Soil810|Soil810.peg.4369

953. MNXR109292_c
   2-Oxoglutarate + erythro-4-hydroxy-L-glutamate <-> 2 L-Glutamate + (4R)-4-hydroxy-2-oxoglutarate  (cytosol)
   Genes: Soil810|Soil810.peg.4055 or Soil810|Soil810.peg.1617 or Soil810|Soil810.peg.3065 or Soil810|Soil810.peg.275

954. MNXR138575_c
   D-Mannose 6-phosphate <-> D-Fructose 6-phosphate  (cytosol)
   Genes: Soil810|Soil810.peg.1036 or Soil810|Soil810.peg.3130 or Soil810|Soil810.peg.874

955. MNXR138694_c
   ATP + D-Fructose 6-phosphate -> H+ + D-Fructose 1,6-bisphosphate + ADP  (cytosol)
   Genes: Soil810|Soil810.peg.110 or Soil810|Soil810.peg.3273 or (Soil810|Soil810.peg.110 and Soil810|Soil810.peg.3273)

956. MNXR138346_c
   H2O + D-Fructose 1,6-bisphosphate -> Phosphate + D-Fructose 6-phosphate  (cytosol)
   Genes: Soil810|Soil810.peg.1188 or Soil810|Soil810.peg.1333

957. MNXR138699_c
   D-Glucose 6-phosphate <-> D-Fructose 6-phosphate  (cytosol)
   Genes: Soil810|Soil810.peg.2436

958. MNXR138824_c
   D-Sorbitol 6-phosphate + NAD+ <-> H+ + NADH + D-Fructose 6-phosphate  (cytosol)

959. MNXR138835_c
   UDPglucose + D-Fructose 6-phosphate -> H+ + UDP + Sucrose 6-phosphate  (cytosol)
   Genes: Soil810|Soil810.peg.4238

960. MNXR138350_c
   H2O + Sucrose 6-phosphate -> D-Glucose 6-phosphate + D-Fructose  (cytosol)
   Genes: Soil810|Soil810.peg.3317

961. MNXR138514_c
   ATP + D-Fructose -> H+ + ADP + D-Fructose 6-phosphate  (cytosol)
   Genes: Soil810|Soil810.peg.1187

962. MNXR138846_c
   Sedoheptulose 7-phosphate + Glyceraldehyde 3-phosphate <-> D-Erythrose 4-phosphate + D-Fructose 6-phosphate  (cytosol)
   Genes: Soil810|Soil810.peg.2435

963. MNXR138866_c
   D-Xylulose 5-phosphate + D-Erythrose 4-phosphate <-> Glyceraldehyde 3-phosphate + D-Fructose 6-phosphate  (cytosol)
   Genes: Soil810|Soil810.peg.2434

964. MNXR138987_c
   Phosphate + D-Fructose 6-phosphate -> H2O + D-Erythrose 4-phosphate + Acetyl phosphate  (cytosol)
   Genes: Soil810|Soil810.peg.823

965. MNXR97842_c
   H2O + D-Erythrose 4-phosphate + NAD+ -> 2 H+ + NADH + 4-Phospho-D-erythronate  (cytosol)
   Genes: Soil810|Soil810.peg.2444

966. MNXR102495_c
   4-Phospho-D-erythronate + NAD+ <-> H+ + NADH + 2-Oxo-3-hydroxy-4-phosphobutanoate  (cytosol)

967. MNXR99461_c
   Sedoheptulose 1 7 bisphosphate <-> D-Erythrose 4-phosphate + Dihydroxyacetone phosphate  (cytosol)
   Genes: Soil810|Soil810.peg.3982

968. MNXR104869_c
   D-Xylulose 5-phosphate + D-Erythrose 4-phosphate <-> Glyceraldehyde 3-phosphate + β-D-fructofuranose 6-phosphate  (cytosol)
   Genes: Soil810|Soil810.peg.2434

969. MNXR104868_c
   Alpha-D-Ribose 5-phosphate + D-Xylulose 5-phosphate <-> Sedoheptulose 7-phosphate + Glyceraldehyde 3-phosphate  (cytosol)
   Genes: Soil810|Soil810.peg.2434

970. MNXR107105_c
   Sedoheptulose 7-phosphate + Glyceraldehyde 3-phosphate <-> D-Xylulose 5-phosphate + ribose 5 phosphate  (cytosol)
   Genes: Soil810|Soil810.peg.2434

971. MNXR106809_c
   ribose 5 phosphate <-> D-Ribulose 5-phosphate  (cytosol)
   Genes: Soil810|Soil810.peg.2822

972. MNXR97178_c
   D-Ribulose 5-phosphate -> H+ + 3,4-dihydroxy-2-butanone 4-phosphate + Formate  (cytosol)
   Genes: Soil810|Soil810.peg.3915

973. MNXR97501_c
   3,4-dihydroxy-2-butanone 4-phosphate + 4-(1-D-Ribitylamino)-5-aminouracil <-> H+ + 6,7-Dimethyl-8-(1-D-ribityl)lumazine + 2 H2O + Phosphate  (cytosol)
   Genes: Soil810|Soil810.peg.2542

974. MNXR103430_c
   H+ + 2 6,7-Dimethyl-8-(1-D-ribityl)lumazine -> Riboflavin + 4-(1-D-Ribitylamino)-5-aminouracil  (cytosol)
   Genes: Soil810|Soil810.peg.2544

975. MNXR103429_c
   Riboflavin + ATP -> H+ + FMN + ADP  (cytosol)
   Genes: Soil810|Soil810.peg.1691 or Soil810|Soil810.peg.2342

976. MNXR95501_c
   H+ + FMN + ATP -> Diphosphate + FAD  (cytosol)
   Genes: Soil810|Soil810.peg.1691

977. MNXR123169_c
   H+ + Formate + 2 an oxidized unknown electron carrier -> CO2 + a reduced unknown electron carrier  (cytosol)
   Genes: Soil810|Soil810.peg.1263

978. MNXR115745_c
   H2O + Aldehydes + 2 an oxidized unknown electron carrier <-> H+ + 3 a monocarboxylate + a reduced unknown electron carrier  (cytosol)
   Genes: Soil810|Soil810.peg.3561

979. MNXR122418_c
   Hydrogen peroxide + a reduced unknown electron carrier -> 2 H2O + 2 an oxidized unknown electron carrier  (cytosol)
   Genes: Soil810|Soil810.peg.1300

980. MNXR115944_c
   Glycolate + 2 an oxidized unknown electron carrier -> Glyoxylate + a reduced unknown electron carrier  (cytosol)
   Genes: Soil810|Soil810.peg.1093 or Soil810|Soil810.peg.1701

981. MNXR140226_c
   D-glucopyranose + 2 an oxidized unknown electron carrier <-> D-glucono-1,5-lactone + a reduced unknown electron carrier  (cytosol)
   Genes: Soil810|Soil810.peg.1502

982. MNXR140071_c
   NAD+ + D-glucopyranose <-> H+ + NADH + D-glucono-1,5-lactone  (cytosol)
   Genes: Soil810|Soil810.peg.3249 or Soil810|Soil810.peg.3931 or Soil810|Soil810.peg.1532

983. MNXR116083_c
   H+ + NADPH + 2 an oxidized unknown electron carrier <-> NADP+ + a reduced unknown electron carrier  (cytosol)
   Genes: Soil810|Soil810.peg.3347

984. MNXR115936_c
   H2O + D-Glyceraldehyde + 2 an oxidized unknown electron carrier -> H+ + (R)-Glycerate + a reduced unknown electron carrier  (cytosol)
   Genes: Soil810|Soil810.peg.2626 or Soil810|Soil810.peg.1644 or Soil810|Soil810.peg.168 or Soil810|Soil810.peg.1531 or Soil810|Soil810.peg.1650 or Soil810|Soil810.peg.1788

985. MNXR100328_c
   (R)-Glycerate + ATP -> H+ + 3-Phospho-D-glycerate + ADP  (cytosol)
   Genes: Soil810|Soil810.peg.2001

986. MNXR102527_c
   3-Phospho-D-glycerate + NAD+ -> H+ + NADH + 3-Phosphohydroxypyruvate  (cytosol)
   Genes: Soil810|Soil810.peg.1521 or Soil810|Soil810.peg.1912 or Soil810|Soil810.peg.810

987. MNXR102547_c
   D-Glycerate 2-phosphate <-> 3-Phospho-D-glycerate  (cytosol)
   Genes: Soil810|Soil810.peg.1885 or Soil810|Soil810.peg.4058 or Soil810|Soil810.peg.879

988. MNXR119409_c_2
   3-Phospho-D-glycerate + a [protein]-Nπ-phospho-L-histidine -> a [protein]-L-histidine + 2,3-diphospho-D-glycerate  (cytosol)
   Genes: Soil810|Soil810.peg.1510 or Soil810|Soil810.peg.2348

989. MNXR119408_c
   D-Glycerate 2-phosphate + a [protein]-Nπ-phospho-L-histidine <-> a [protein]-L-histidine + 2,3-diphospho-D-glycerate  (cytosol)
   Genes: Soil810|Soil810.peg.879

990. MNXR120803_c
   3-Phospho-D-glyceroyl phosphate + a [protein]-L-histidine -> H+ + 3-Phospho-D-glycerate + a [protein]-Nπ-phospho-L-histidine  (cytosol)
   Genes: Soil810|Soil810.peg.1510 or Soil810|Soil810.peg.2348

991. MNXR107112_c
   3-Phospho-D-glyceroyl phosphate <-> H+ + 2,3-diphospho-D-glycerate  (cytosol)
   Genes: Soil810|Soil810.peg.1510 or Soil810|Soil810.peg.2348

992. MNXR100329_c
   (R)-Glycerate + ATP -> H+ + D-Glycerate 2-phosphate + ADP  (cytosol)
   Genes: Soil810|Soil810.peg.2001

993. MNXR113680_c
   H2O + D-Glyceraldehyde + 2 an oxidized unknown electron carrier <-> (R)-Glycerate + Reduced acceptor  (cytosol)
   Genes: Soil810|Soil810.peg.3752 or Soil810|Soil810.peg.4268 or Soil810|Soil810.peg.3751 or Soil810|Soil810.peg.3753

994. MNXR108000_c
   (S)-2-Methylbutanoyl-CoA + 2 an oxidized unknown electron carrier <-> Reduced acceptor + Trans-2-Methylbut-2-enoyl-CoA  (cytosol)
   Genes: Soil810|Soil810.peg.1270 or Soil810|Soil810.peg.2679 or Soil810|Soil810.peg.2645 or Soil810|Soil810.peg.940 or Soil810|Soil810.peg.3929

995. MNXR109695_c
   Glutaryl-CoA + 2 an oxidized unknown electron carrier <-> Reduced acceptor + (E)-glutaconyl-CoA  (cytosol)
   Genes: Soil810|Soil810.peg.1270 or Soil810|Soil810.peg.2679 or Soil810|Soil810.peg.2645 or Soil810|Soil810.peg.940 or Soil810|Soil810.peg.2794

996. MNXR106403_c
   Formate + NADP+ <-> CO2 + NADPH  (cytosol)
   Genes: Soil810|Soil810.peg.1891 or Soil810|Soil810.peg.4389 or Soil810|Soil810.peg.2518 or Soil810|Soil810.peg.576

997. MNXR112589_c
   H+ + NADH + trichloroethene + 2 H2O + O2 <-> 2 Formate + 6 Chloride + NAD+  (cytosol)
   Genes: Soil810|Soil810.peg.1582 or Soil810|Soil810.peg.4258

998. MNXR104083_c
   D-Ribulose 5-phosphate <-> D-Xylulose 5-phosphate  (cytosol)
   Genes: Soil810|Soil810.peg.2549

999. MNXR107093_c
   D-Xylulose 5-phosphate + Phosphate -> H2O + Acetyl phosphate + Glyceraldehyde 3-phosphate  (cytosol)
   Genes: Soil810|Soil810.peg.823

1000. MNXR104918_c
   Dihydroxyacetone phosphate <-> Glyceraldehyde 3-phosphate  (cytosol)
   Genes: Soil810|Soil810.peg.2442 or Soil810|Soil810.peg.2443

1001. MNXR103369_c
   D-Ribulose 5-phosphate + L-Glutamine + Glyceraldehyde 3-phosphate -> H+ + Pyridoxal 5'-phosphate + 3 H2O + L-Glutamate + Phosphate  (cytosol)
   Genes: Soil810|Soil810.peg.2220 or Soil810|Soil810.peg.2217

1002. MNXR104715_c
   Sedoheptulose 7-phosphate + Glyceraldehyde 3-phosphate <-> D-Erythrose 4-phosphate + β-D-fructofuranose 6-phosphate  (cytosol)
   Genes: Soil810|Soil810.peg.2435

1003. MNXR101382_c
   D-mannopyranose 6-phosphate <-> β-D-fructofuranose 6-phosphate  (cytosol)
   Genes: Soil810|Soil810.peg.1358

1004. MNXR102535_c
   D-Glucose 6-phosphate <-> β-D-fructofuranose 6-phosphate  (cytosol)
   Genes: Soil810|Soil810.peg.2436

1005. MNXR115892_c
   2 β-D-fructofuranose 6-phosphate + Phosphate -> H2O + D-Erythrose 4-phosphate + Acetyl phosphate  (cytosol)
   Genes: Soil810|Soil810.peg.823

1006. MNXR138698_c
   ATP + 2 β-D-fructofuranose 6-phosphate -> H+ + ADP + 2 β-D-fructose 1,6-bisphosphate  (cytosol)
   Genes: Soil810|Soil810.peg.110 or Soil810|Soil810.peg.3273

1007. MNXR138109_c
   H2O + β-D-fructose 1,6-bisphosphate -> β-D-fructofuranose 6-phosphate + Phosphate  (cytosol)
   Genes: Soil810|Soil810.peg.1188

1008. MNXR139083_c
   Diphosphate + 2 β-D-fructofuranose 6-phosphate <-> H+ + Phosphate + 2 β-D-fructose 1,6-bisphosphate  (cytosol)
   Genes: Soil810|Soil810.peg.110

1009. MNXR138345_c
   2 β-D-fructose 1,6-bisphosphate <-> Glyceraldehyde 3-phosphate + Dihydroxyacetone phosphate  (cytosol)
   Genes: Soil810|Soil810.peg.3982

1010. MNXR106811_c
   H2O + NADP+ + Glyceraldehyde 3-phosphate -> 2 H+ + 3-Phospho-D-glycerate + NADPH  (cytosol)
   Genes: Soil810|Soil810.peg.2626 or Soil810|Soil810.peg.1644 or Soil810|Soil810.peg.1531 or Soil810|Soil810.peg.1650 or Soil810|Soil810.peg.2333 or Soil810|Soil810.peg.4506

1011. MNXR114174_c
   H2O + Glyceraldehyde 3-phosphate + NAD+ -> 2 H+ + NADH + 3-Phospho-D-glycerate  (cytosol)
   Genes: Soil810|Soil810.peg.2626 or Soil810|Soil810.peg.1644 or Soil810|Soil810.peg.1531 or Soil810|Soil810.peg.1650 or Soil810|Soil810.peg.2333

1012. MNXR99460_c
   D-Fructose 1-phosphate <-> D-Glyceraldehyde + Dihydroxyacetone phosphate  (cytosol)
   Genes: Soil810|Soil810.peg.688

1013. MNXR95709_c
   H+ + NADH + D-Glyceraldehyde <-> NAD+ + Glycerol  (cytosol)
   Genes: Soil810|Soil810.peg.1583

1014. MNXR100348_c
   ATP + Glycerol -> H+ + Glycerol 3-phosphate + ADP  (cytosol)
   Genes: Soil810|Soil810.peg.3075

1015. MNXR120583_c
   Myristoyl ACP + Glycerol 3-phosphate -> 1-tetradecanoyl-sn-glycerol 3-phosphate + Acyl carrier protein  (cytosol)
   Genes: Soil810|Soil810.peg.2879

1016. MNXR99858_c
   H+ + Glycerol 3-phosphate + Palmitoyl-CoA (n-C16:0CoA) -> CoA + 1-hexadecanoyl-sn-glycerol 3-phosphate  (cytosol)
   Genes: Soil810|Soil810.peg.2879

1017. MNXR119581_c
   Glycerol 3-phosphate + an electron-transfer quinone -> Dihydroxyacetone phosphate + an electron-transfer quinol  (cytosol)
   Genes: Soil810|Soil810.peg.3077

1018. MNXR101551_c
   Dihydroxyacetone phosphate -> Methylglyoxal + Phosphate  (cytosol)
   Genes: Soil810|Soil810.peg.1211 or Soil810|Soil810.peg.3105 (can also be spontaneous)

1019. MNXR106430_c
   H2O + Methylglyoxal + NAD+ -> 2 H+ + NADH + Pyruvate  (cytosol)
   Genes: Soil810|Soil810.peg.2626 or Soil810|Soil810.peg.1644 or Soil810|Soil810.peg.1531 or Soil810|Soil810.peg.1650

1020. MNXR101010_c
   H+ + Methylglyoxal + NADPH -> L-Lactaldehyde + NADP+  (cytosol)
   Genes: Soil810|Soil810.peg.2637 or Soil810|Soil810.peg.1007

1021. MNXR101018_c
   H2O + L-Lactaldehyde + NAD+ -> 2 H+ + NADH + L-Lactate  (cytosol)
   Genes: Soil810|Soil810.peg.168 or Soil810|Soil810.peg.2626

1022. MNXR101273_c
   L-Lactate + Ubiquinone-8 -> Ubiquinol-8 + Pyruvate  (cytosol)
   Genes: Soil810|Soil810.peg.846 and Soil810|Soil810.peg.847

1023. MNXR101275_c
   L-Lactate + Menaquinone 8 -> Menaquinol 8 + Pyruvate  (cytosol)
   Genes: Soil810|Soil810.peg.846 and Soil810|Soil810.peg.847

1024. MNXR103400_c
   Iminoaspartate + Dihydroxyacetone phosphate -> 2 H2O + Quinolinate + Phosphate  (cytosol)
   Genes: Soil810|Soil810.peg.1998

1025. MNXR101980_c
   2 H+ + Quinolinate + 5-Phospho-alpha-D-ribose 1-diphosphate -> Diphosphate + CO2 + Nicotinate D-ribonucleotide  (cytosol)
   Genes: Soil810|Soil810.peg.488

1026. MNXR97624_c
   H2O + Deamino-NAD+ <-> AMP + Nicotinate D-ribonucleotide  (cytosol)
   Genes: Soil810|Soil810.peg.1304

1027. MNXR134275_c
   DKHP <-> Malonate semialdehyde + Dihydroxyacetone phosphate  (cytosol)
   Genes: Soil810|Soil810.peg.4502

1028. MNXR101737_c
   H+ + Malonate semialdehyde + NADPH -> NADP+ + 3-hydroxypropanoate  (cytosol)
   Genes: Soil810|Soil810.peg.886

1029. MNXR112719_c
   CoA + ATP + 3-hydroxypropanoate -> Diphosphate + 3 Hydroxypropanoyl CoA + AMP  (cytosol)
   Genes: Soil810|Soil810.peg.373

1030. MNXR100691_c
   3 Hydroxypropanoyl CoA <-> H2O + Acrylyl CoA  (cytosol)
   Genes: Soil810|Soil810.peg.132 or Soil810|Soil810.peg.2398 or Soil810|Soil810.peg.1474 or Soil810|Soil810.peg.2104 or Soil810|Soil810.peg.738 or Soil810|Soil810.peg.3794 or Soil810|Soil810.peg.1246

1031. MNXR116626_c
   2 H2O + Acrylyl CoA -> H+ + CoA + 3-hydroxypropanoate  (cytosol)
   Genes: Soil810|Soil810.peg.1474

1032. MNXR139177_c
   3 Hydroxypropanoyl CoA + ADP + Phosphate <-> CoA + ATP + 3-hydroxypropanoate  (cytosol)
   Genes: Soil810|Soil810.peg.2059

1033. MNXR102415_c
   H+ + NADPH + Acrylyl CoA -> NADP+ + Propanoyl-CoA  (cytosol)
   Genes: Soil810|Soil810.peg.373

1034. MNXR101662_c
   CoA + 3 Oxo 2 methylpropanoate + NAD+ <-> NADH + CO2 + Propanoyl-CoA  (cytosol)
   Genes: Soil810|Soil810.peg.4506 or Soil810|Soil810.peg.2333

1035. MNXR102416_c
   Propanoyl-CoA + Phosphate <-> CoA + Propionyl phosphate  (cytosol)
   Genes: Soil810|Soil810.peg.734

1036. MNXR106946_c
   ATP + Propionate <-> Propionyl phosphate + ADP  (cytosol)
   Genes: Soil810|Soil810.peg.733

1037. MNXR106752_c
   CoA + ATP + Propionate <-> ADP + Propanoyl-CoA + Phosphate  (cytosol)
   Genes: Soil810|Soil810.peg.373 or Soil810|Soil810.peg.1637 or Soil810|Soil810.peg.4083

1038. MNXR119750_c
   O2 + Propanoyl-CoA -> Hydrogen peroxide + Acrylyl CoA  (cytosol)
   Genes: Soil810|Soil810.peg.2203

1039. MNXR95764_c
   H2O + Dihydroxyacetone phosphate -> Dihydroxyacetone + Phosphate  (cytosol)
   Genes: Soil810|Soil810.peg.2993

1040. MNXR116178_c
   O2 + L-Aspartate + Dihydroxyacetone phosphate -> H+ + 2 H2O + Hydrogen peroxide + Quinolinate + Phosphate  (cytosol)
   Genes: Soil810|Soil810.peg.1998

1041. MNXR99876_c
   H+ + NADH + Dihydroxyacetone phosphate -> Glycerol 3-phosphate + NAD+  (cytosol)
   Genes: Soil810|Soil810.peg.1564

1042. MNXR99890_c
   O2 + Glycerol 3-phosphate -> Hydrogen peroxide + Dihydroxyacetone phosphate  (cytosol)
   Genes: Soil810|Soil810.peg.3077

1043. MNXR99875_c
   FAD + Glycerol 3-phosphate <-> FADH2 + Dihydroxyacetone phosphate  (cytosol)
   Genes: Soil810|Soil810.peg.3077

1044. MNXR95711_c
   H+ + D-Glyceraldehyde + NADPH -> NADP+ + Glycerol  (cytosol)
   Genes: Soil810|Soil810.peg.2128 or Soil810|Soil810.peg.2465

1045. MNXR100310_c
   H2O + D-Glyceraldehyde + NAD+ -> 2 H+ + NADH + (R)-Glycerate  (cytosol)
   Genes: Soil810|Soil810.peg.168 or Soil810|Soil810.peg.1788 or Soil810|Soil810.peg.2626

1046. MNXR141907_c
   H2O + D-Glyceraldehyde + NAD+ -> 2 H+ + NADH + Glycerate  (cytosol)
   Genes: Soil810|Soil810.peg.2625 or Soil810|Soil810.peg.168 or Soil810|Soil810.peg.1788 or Soil810|Soil810.peg.2626

1047. MNXR138998_c
   ATP + 2 D-Fructose <-> ADP + 2 β-D-fructofuranose 6-phosphate  (cytosol)
   Genes: Soil810|Soil810.peg.1187

1048. MNXR102536_c
   alpha-D-glucose 6-phosphate <-> 2 β-D-fructofuranose 6-phosphate  (cytosol)
   Genes: Soil810|Soil810.peg.2435 or Soil810|Soil810.peg.2436

1049. MNXR99910_c
   Beta D glucose 6 phosphate C6H11O9P <-> 2 β-D-fructofuranose 6-phosphate  (cytosol)
   Genes: Soil810|Soil810.peg.2435 or Soil810|Soil810.peg.2436

1050. MNXR104285_c
   D-Sorbitol 6-phosphate + NAD+ <-> H+ + NADH + 2 β-D-fructofuranose 6-phosphate  (cytosol)
   Genes: Soil810|Soil810.peg.3931

1051. MNXR104084_c
   Alpha-D-Ribose 5-phosphate <-> D-Ribulose 5-phosphate  (cytosol)
   Genes: Soil810|Soil810.peg.2822

1052. MNXR123390_c
   H+ + NADH + D-Ribulose 5-phosphate -> H2O + 1-deoxy-D-xylulose 5-phosphate + NAD+  (cytosol)
   Genes: Soil810|Soil810.peg.2128 or Soil810|Soil810.peg.2136 or Soil810|Soil810.peg.2352

1053. MNXR102439_c
   1-deoxy-D-xylulose 5-phosphate + O-Phospho-4-hydroxy-L-threonine + NAD+ -> H+ + NADH + CO2 + 2 H2O + Pyridoxine 5'-phosphate + Phosphate  (cytosol)
   Genes: Soil810|Soil810.peg.825

1054. MNXR102438_c
   O2 + Pyridoxine 5'-phosphate -> Pyridoxal 5'-phosphate + Hydrogen peroxide  (cytosol)
   Genes: Soil810|Soil810.peg.639

1055. MNXR102440_c
   H2O + Pyridoxine 5'-phosphate -> Pyridoxine + Phosphate  (cytosol)
   Genes: Soil810|Soil810.peg.30 or Soil810|Soil810.peg.3198 or Soil810|Soil810.peg.3785

1056. MNXR103362_c
   ATP + Pyridoxine -> H+ + Pyridoxine 5'-phosphate + ADP  (cytosol)
   Genes: Soil810|Soil810.peg.3785

1057. MNXR103363_c
   O2 + Pyridoxine -> Hydrogen peroxide + Pyridoxal  (cytosol)
   Genes: Soil810|Soil810.peg.639

1058. MNXR106804_c
   D-Ribose + ATP <-> H+ + ADP + ribose 5 phosphate  (cytosol)
   Genes: Soil810|Soil810.peg.4342 or Soil810|Soil810.peg.4193 or Soil810|Soil810.peg.3079

1059. MNXR106802_c
   ATP + ribose 5 phosphate <-> H+ + AMP + 5-Phospho-alpha-D-ribose 1-diphosphate  (cytosol)
   Genes: Soil810|Soil810.peg.776 or Soil810|Soil810.peg.2325

1060. MNXR100287_c
   H2O + L-Glutamine + 5-Phospho-alpha-D-ribose 1-diphosphate -> Diphosphate + L-Glutamate + 5-Phospho-beta-D-ribosylamine  (cytosol)
   Genes: Soil810|Soil810.peg.3000 or Soil810|Soil810.peg.3955

1061. MNXR100409_c
   Guanine + 5-Phospho-alpha-D-ribose 1-diphosphate -> Diphosphate + GMP  (cytosol)
   Genes: Soil810|Soil810.peg.2228

1062. MNXR100382_c
   2 H+ + GMP + NADPH -> IMP + 2 Ammonium + NADP+  (cytosol)
   Genes: Soil810|Soil810.peg.805 or Soil810|Soil810.peg.4333

1063. MNXR140004_c
   IMP + L-Aspartate + GTP -> 2 H+ + GDP + Phosphate + Adenylosuccinate  (cytosol)
   Genes: Soil810|Soil810.peg.3979

1064. MNXR102030_c
   IMP + H2O -> Inosine + Phosphate  (cytosol)
   Genes: Soil810|Soil810.peg.861

1065. MNXR100844_c
   H2O + Inosine -> Hypoxanthine + D-Ribose  (cytosol)
   Genes: Soil810|Soil810.peg.4343

1066. MNXR103347_c
   Inosine + Phosphate <-> Hypoxanthine + Alpha-D-Ribose 1-phosphate  (cytosol)
   Genes: Soil810|Soil810.peg.2630

1067. MNXR105229_c
   H2O + Hypoxanthine + O2 <-> Xanthine + Hydrogen peroxide  (cytosol)
   Genes: Soil810|Soil810.peg.3913

1068. MNXR103115_c
   Alpha-D-Ribose 1-phosphate <-> Alpha-D-Ribose 5-phosphate  (cytosol)

1069. MNXR103215_c
   Alpha-D-Ribose 5-phosphate + ATP <-> H+ + AMP + 5-Phospho-alpha-D-ribose 1-diphosphate  (cytosol)
   Genes: Soil810|Soil810.peg.2325 or Soil810|Soil810.peg.776

1070. MNXR101910_c
   H+ + Nicotinate + 5-Phospho-alpha-D-ribose 1-diphosphate -> Diphosphate + Nicotinate D-ribonucleotide  (cytosol)
   Genes: Soil810|Soil810.peg.2750

1071. MNXR105142_c
   Uracil + 5-Phospho-alpha-D-ribose 1-diphosphate -> Diphosphate + UMP  (cytosol)
   Genes: Soil810|Soil810.peg.237 or Soil810|Soil810.peg.2573

1072. MNXR95842_c
   Diphosphate + N-(5-Phospho-D-ribosyl)anthranilate <-> 2 3 Hydroxyanthranilate + 5-Phospho-alpha-D-ribose 1-diphosphate  (cytosol)
   Genes: Soil810|Soil810.peg.2017

1073. MNXR114918_c
   3 H+ + 2 3 Hydroxyanthranilate + O2 + NAD(P)H -> CO2 + 2 Ammonium + Catechol + NAD(P)+  (cytosol)
   Genes: Soil810|Soil810.peg.4258

1074. MNXR96456_c
   Catechol + O2 -> 2-Hydroxymuconate semialdehyde  (cytosol)

1075. MNXR125782_c
   2-Hydroxymuconate semialdehyde + H2O -> 2 H+ + 2-Oxopent-4-enoate + Formate  (cytosol)
   Genes: Soil810|Soil810.peg.668

1076. MNXR126136_c
   H2O + 2-Oxopent-4-enoate -> 4-Hydroxy-2-oxopentanoate  (cytosol)

1077. MNXR100679_c
   4-Hydroxy-2-oxopentanoate -> Pyruvate + Acetaldehyde  (cytosol)
   Genes: Soil810|Soil810.peg.690

1078. MNXR95726_c
   H+ + NADPH + Acetaldehyde -> Ethanol + NADP+  (cytosol)
   Genes: Soil810|Soil810.peg.2637 or Soil810|Soil810.peg.1007

1079. MNXR106707_c
   H+ + NADH + 2 3 Hydroxyanthranilate + O2 <-> CO2 + 2 Ammonium + Catechol + NAD+  (cytosol)
   Genes: Soil810|Soil810.peg.4258

1080. MNXR101909_c
   H2O + Nicotinate + ATP + 5-Phospho-alpha-D-ribose 1-diphosphate -> Diphosphate + Nicotinate D-ribonucleotide + ADP + Phosphate  (cytosol)
   Genes: Soil810|Soil810.peg.2750

1081. MNXR103377_c
   Uridine + Phosphate <-> Uracil + Alpha-D-Ribose 1-phosphate  (cytosol)
   Genes: Soil810|Soil810.peg.4184

1082. MNXR97818_c
   Deoxyuridine + Phosphate <-> Uracil + 2-deoxy-alpha-D-ribose 1-phosphate  (cytosol)
   Genes: Soil810|Soil810.peg.4184

1083. MNXR103346_c
   Deoxyguanosine + Phosphate <-> Guanine + 2-deoxy-alpha-D-ribose 1-phosphate  (cytosol)
   Genes: Soil810|Soil810.peg.2630

1084. MNXR106810_c
   Alpha-D-Ribose 1-phosphate <-> 3 ribose 5 phosphate  (cytosol)
   Genes: Soil810|Soil810.peg.2629

1085. MNXR103376_c
   Cytidine + Phosphate <-> Alpha-D-Ribose 1-phosphate + Cytosine  (cytosol)
   Genes: Soil810|Soil810.peg.4184

1086. MNXR96927_c
   H+ + H2O + Cytosine -> Ammonium + Uracil  (cytosol)
   Genes: Soil810|Soil810.peg.238

1087. MNXR103431_c
   D-Ribose + ATP -> H+ + Alpha-D-Ribose 5-phosphate + ADP  (cytosol)
   Genes: Soil810|Soil810.peg.3632 or Soil810|Soil810.peg.4342 or Soil810|Soil810.peg.686

1088. MNXR140148_c
   D-Ribose + ATP -> H+ + ADP + 3 ribose 5 phosphate  (cytosol)
   Genes: Soil810|Soil810.peg.4342

1089. MNXR100845_c
   ATP + Inosine -> H+ + IMP + ADP  (cytosol)
   Genes: Soil810|Soil810.peg.2003

1090. MNXR100830_c
   IMP + H2O + NAD+ <-> H+ + NADH + XMP  (cytosol)
   Genes: Soil810|Soil810.peg.805 or Soil810|Soil810.peg.4332 or Soil810|Soil810.peg.906 or Soil810|Soil810.peg.4333

1091. MNXR102029_c
   H2O + XMP -> Xanthosine + Phosphate  (cytosol)
   Genes: Soil810|Soil810.peg.861

1092. MNXR105245_c
   H2O + Xanthosine -> Xanthine + D-Ribose  (cytosol)
   Genes: Soil810|Soil810.peg.4343

1093. MNXR103349_c
   Xanthosine + Phosphate -> Xanthine + Alpha-D-Ribose 1-phosphate  (cytosol)
   Genes: Soil810|Soil810.peg.2630

1094. MNXR100383_c
   2 Ammonium + XMP + ATP -> 2 H+ + Diphosphate + GMP + AMP  (cytosol)
   Genes: Soil810|Soil810.peg.4315

1095. MNXR102510_c
   Sedoheptulose 7-phosphate + ATP <-> H+ + Sedoheptulose 1 7 bisphosphate + ADP  (cytosol)
   Genes: Soil810|Soil810.peg.110

1096. MNXR104279_c
   Sedoheptulose 1 7 bisphosphate + H2O -> 2 Sedoheptulose 7-phosphate + Phosphate  (cytosol)
   Genes: Soil810|Soil810.peg.1188

1097. MNXR138924_c
   D-Glucose <-> D-Fructose  (cytosol)
   Genes: Soil810|Soil810.peg.3680

1098. MNXR142010_c
   6 Phosphosucrose + H2O <-> D-Glucose 6-phosphate + D-Fructose  (cytosol)
   Genes: Soil810|Soil810.peg.3317 or Soil810|Soil810.peg.3146

1099. MNXR138992_c
   Sucrose + Phosphate <-> D-Glucose 1-phosphate + D-Fructose  (cytosol)
   Genes: Soil810|Soil810.peg.2279

1100. MNXR138822_c
   D-sorbitol + NAD+ <-> H+ + NADH + 2 D-Fructose  (cytosol)
   Genes: Soil810|Soil810.peg.3720 or Soil810|Soil810.peg.889 or Soil810|Soil810.peg.4132 or Soil810|Soil810.peg.4118

1101. MNXR140069_c
   D-glucopyranose <-> 2 D-Fructose  (cytosol)
   Genes: Soil810|Soil810.peg.3680

1102. MNXR96591_c
   Cellobiose + Phosphate <-> D-Glucose + D-Glucose 1-phosphate  (cytosol)
   Genes: Soil810|Soil810.peg.3618

1103. MNXR100612_c
   ATP + D-Glucose -> H+ + D-Glucose 6-phosphate + ADP  (cytosol)
   Genes: Soil810|Soil810.peg.1207 or Soil810|Soil810.peg.2025 or Soil810|Soil810.peg.3439 or Soil810|Soil810.peg.3584

1104. MNXR101571_c
   D-Glucose 6-phosphate -> 1D-myo-Inositol 1-phosphate  (cytosol)
   Genes: Soil810|Soil810.peg.3190 or Soil810|Soil810.peg.3461

1105. MNXR101570_c
   H2O + 1D-myo-Inositol 1-phosphate -> Myo-Inositol + Phosphate  (cytosol)
   Genes: Soil810|Soil810.peg.1333 or Soil810|Soil810.peg.2066 or Soil810|Soil810.peg.3244

1106. MNXR100838_c
   Myo-Inositol + NADP+ <-> H+ + NADPH + 2-Inosose  (cytosol)
   Genes: Soil810|Soil810.peg.3193 or Soil810|Soil810.peg.989